Pathway: Microbial metabolism in diverse environments - Fusobacterium periodonticum
KEGG pathway fpei01120
Organism: Fusobacterium periodonticum (Prokaryotes > Bacteria > Fusobacteriota > Fusobacterium)
Projected from a reference pathway through KEGG orthologs, so not all of it need apply to this organism.
Class: Pathway map

[Phosphate acetyltransferase-acetate kinase pathway, acetyl-CoA => acetate (module M00579, complete in this genome)]
1) Acetyl-CoA <=> Acetyl phosphate. Acetyl-CoA + Orthophosphate <=> CoA + Acetyl phosphate (R00230, EC 2.3.1.8). Catalysed by phosphate acetyltransferase: pta (C4N17_05685).
2) Acetyl phosphate <=> Acetate. ATP + Acetate <=> ADP + Acetyl phosphate (R00315, EC 2.7.2.1). Catalysed by acetate kinase: C4N17_05695.

[Reductive pentose phosphate cycle (Calvin cycle) (module M00165, partly present)]
1) CO2 + D-Ribulose 1,5-bisphosphate <=> 3-Phospho-D-glycerate. Reaction R00024. No gene is listed for this step.
2) 3-Phospho-D-glycerate <=> 3-Phospho-D-glyceroyl phosphate. ATP + 3-Phospho-D-glycerate <=> ADP + 3-Phospho-D-glyceroyl phosphate (R01512, EC 2.7.2.3). Catalysed by phosphoglycerate kinase: pgk (C4N17_07705).
3) 3-Phospho-D-glyceroyl phosphate <=> D-Glyceraldehyde 3-phosphate. D-Glyceraldehyde 3-phosphate + Orthophosphate + NAD+ <=> 3-Phospho-D-glyceroyl phosphate + NADH + H+ (R01061, EC 1.2.1.12). Catalysed by glyceraldehyde 3-phosphate dehydrogenase (phosphorylating): gap (C4N17_07700).
4) D-Glyceraldehyde 3-phosphate <=> Glycerone phosphate (R01015, EC 5.3.1.1). Catalysed by triosephosphate isomerase (TIM): C4N17_09285.
5) D-Glyceraldehyde 3-phosphate + Glycerone phosphate <=> D-Fructose 1,6-bisphosphate. D-Fructose 1,6-bisphosphate <=> Glycerone phosphate + D-Glyceraldehyde 3-phosphate (R01068, EC 4.1.2.13). Catalysed by fructose-bisphosphate aldolase, class I: C4N17_01975.
6) D-Fructose 1,6-bisphosphate <=> D-Fructose 6-phosphate. D-Fructose 1,6-bisphosphate + H2O <=> D-Fructose 6-phosphate + Orthophosphate (R00762, EC 3.1.3.11). Catalysed by fructose-1,6-bisphosphatase II: glpX (C4N17_04555); fructose-1,6-bisphosphatase III: C4N17_00760.
7) D-Fructose 6-phosphate + D-Glyceraldehyde 3-phosphate <=> D-Erythrose 4-phosphate + D-Xylulose 5-phosphate (R01067, EC 2.2.1.1). Catalysed by transketolase: C4N17_05710, C4N17_05715.
8) D-Erythrose 4-phosphate + Glycerone phosphate <=> Sedoheptulose 1,7-bisphosphate. Sedoheptulose 1,7-bisphosphate <=> Glycerone phosphate + D-Erythrose 4-phosphate (R01829, EC 4.1.2.13). Catalysed by fructose-bisphosphate aldolase, class I: C4N17_01975.
9) From the product of step 7: D-Erythrose 4-phosphate + D-Fructose 6-phosphate <=> Sedoheptulose 7-phosphate + D-Glyceraldehyde 3-phosphate. Reaction R08575. No gene is listed for this step.
10) From the product of step 8: Sedoheptulose 1,7-bisphosphate <=> Sedoheptulose 7-phosphate. Reaction R01845. No gene is listed for this step.
11) Sedoheptulose 7-phosphate + D-Glyceraldehyde 3-phosphate <=> D-Ribose 5-phosphate + D-Xylulose 5-phosphate (R01641, EC 2.2.1.1). Catalysed by transketolase: C4N17_05710, C4N17_05715.
12) D-Ribose 5-phosphate <=> D-Ribulose 5-phosphate (R01056, EC 5.3.1.6). Catalysed by ribose 5-phosphate isomerase B: rpiB (C4N17_00520).
13) From the product of step 11: D-Xylulose 5-phosphate <=> D-Ribulose 5-phosphate. D-Ribulose 5-phosphate <=> D-Xylulose 5-phosphate (R01529, EC 5.1.3.1). Catalysed by ribulose-phosphate 3-epimerase: C4N17_01155.
14) D-Ribulose 5-phosphate <=> D-Ribulose 1,5-bisphosphate. Reaction R01523. No gene is listed for this step.

[Pentose phosphate pathway (Pentose phosphate cycle) (module M00004, partly present)]
1) beta-D-Glucose 6-phosphate <=> D-Glucono-1,5-lactone 6-phosphate. Reaction R02736 or R10907. No gene is listed for this step.
2) D-Glucono-1,5-lactone 6-phosphate <=> 6-Phospho-D-gluconate. Reaction R02035. No gene is listed for this step.
3) 6-Phospho-D-gluconate <=> D-Ribulose 5-phosphate. Reaction R01528 or R10221. No gene is listed for this step.
4) D-Ribulose 5-phosphate <=> D-Xylulose 5-phosphate. Reaction R01529 (C4N17_01155), as in step 13 of module M00165.
5) From the product of step 3: D-Ribulose 5-phosphate <=> D-Ribose 5-phosphate. Reaction R01056 (rpiB), as in step 12 of module M00165.
6) D-Ribose 5-phosphate + D-Xylulose 5-phosphate <=> Sedoheptulose 7-phosphate + D-Glyceraldehyde 3-phosphate. Reaction R01641 (C4N17_05710, C4N17_05715), as in step 11 of module M00165.
7) Sedoheptulose 7-phosphate + D-Glyceraldehyde 3-phosphate <=> D-Erythrose 4-phosphate + D-Fructose 6-phosphate. Reaction R08575. No gene is listed for this step.
8) D-Erythrose 4-phosphate + D-Xylulose 5-phosphate <=> D-Fructose 6-phosphate + D-Glyceraldehyde 3-phosphate. Reaction R01067 (C4N17_05710, C4N17_05715), as in step 7 of module M00165.
9) D-Fructose 6-phosphate <=> alpha-D-Glucose 6-phosphate. alpha-D-Glucose 6-phosphate <=> D-Fructose 6-phosphate (R13199, EC 5.3.1.9). Catalysed by glucose-6-phosphate isomerase: C4N17_10825.
10) alpha-D-Glucose 6-phosphate <=> beta-D-Glucose 6-phosphate (R02739, EC 5.3.1.9). Catalysed by glucose-6-phosphate isomerase: C4N17_10825.

[Further reactions]
  Acetyl-CoA <=> Malonyl-CoA. ATP + Acetyl-CoA + HCO3- <=> ADP + Orthophosphate + Malonyl-CoA (R00742, EC 6.4.1.2). Catalysed by acetyl-CoA carboxylase carboxyl transferase subunit alpha: C4N17_02255; acetyl-CoA carboxylase carboxyl transferase subunit beta: C4N17_02250.
  Acetoacetyl-CoA <=> Acetyl-CoA. 2 Acetyl-CoA <=> CoA + Acetoacetyl-CoA (R00238, EC 2.3.1.9). Catalysed by acetyl-CoA C-acetyltransferase: C4N17_02335.
  Acetaldehyde <=> Acetyl-CoA. Acetaldehyde + CoA + NAD+ <=> Acetyl-CoA + NADH + H+ (R00228, EC 1.2.1.10). Catalysed by acetaldehyde dehydrogenase (acetylating): C4N17_07420.
  Acetyl-CoA <=> Pyruvate. 2 Reduced ferredoxin + Acetyl-CoA + CO2 + 2 H+ <=> 2 Oxidized ferredoxin + Pyruvate + CoA (R01196, EC 1.2.7.1). Catalysed by pyruvate-ferredoxin/flavodoxin oxidoreductase: nifJ (C4N17_01875), nifJ (C4N17_05700).
  Acetyl-CoA <=> Pyruvate. Pyruvate + CoA + Oxidized flavodoxin <=> Acetyl-CoA + CO2 + Reduced flavodoxin (R10866, EC 1.2.8.1). Catalysed by pyruvate-ferredoxin/flavodoxin oxidoreductase: nifJ.
  Pyruvate <=> Phosphoenolpyruvate. ATP + Pyruvate + Orthophosphate <=> AMP + Phosphoenolpyruvate + Diphosphate (R00206, EC 2.7.9.1). Catalysed by pyruvate, orthophosphate dikinase: C4N17_00750.
  L-Glutamate <=> L-threo-3-Methylaspartate. L-threo-3-Methylaspartate <=> L-Glutamate (R00262, EC 5.4.99.1). Catalysed by methylaspartate mutase sigma subunit: C4N17_12435; methylaspartate mutase epsilon subunit: C4N17_12425.
  2-Phospho-D-glycerate <=> Phosphoenolpyruvate. 2-Phospho-D-glycerate <=> Phosphoenolpyruvate + H2O (R00658, EC 4.2.1.11). Catalysed by enolase 1/2/3: C4N17_10230.
  (3S)-3-Hydroxyadipyl-CoA <=> 3-Oxoadipyl-CoA. (3S)-3-Hydroxyadipyl-CoA + NAD+ <=> 3-Oxoadipyl-CoA + NADH + H+ (R06941, EC 1.1.1.157). Catalysed by 3-hydroxybutyryl-CoA dehydrogenase: C4N17_05130.
  Formate + Tetrahydrofolate <=> 10-Formyltetrahydrofolate. Tetrahydrofolate + Formate + ATP <=> ADP + Orthophosphate + 10-Formyltetrahydrofolate (R00943, EC 6.3.4.3). Catalysed by formate--tetrahydrofolate ligase: C4N17_01055.
  10-Formyltetrahydrofolate <=> 5,10-Methenyltetrahydrofolate. 5,10-Methenyltetrahydrofolate + H2O <=> 10-Formyltetrahydrofolate + H+ (R01655, EC 3.5.4.9). Catalysed by methylenetetrahydrofolate dehydrogenase (NADP+) / methenyltetrahydrofolate cyclohydrolase: C4N17_12680.
  5,10-Methenyltetrahydrofolate <=> 5,10-Methylenetetrahydrofolate. 5,10-Methylenetetrahydrofolate + NADP+ <=> 5,10-Methenyltetrahydrofolate + NADPH (R01220, EC 1.5.1.5). Catalysed by methylenetetrahydrofolate dehydrogenase (NADP+) / methenyltetrahydrofolate cyclohydrolase: C4N17_12680.
  5,10-Methylenetetrahydrofolate <=> 5-Methyltetrahydrofolate. 5-Methyltetrahydrofolate + NAD+ <=> 5,10-Methylenetetrahydrofolate + NADH + H+ (R07168, EC 1.5.1.54). Catalysed by methylenetetrahydrofolate reductase (NADH): metF (C4N17_03460).
  L-Aspartate <=> 4-Phospho-L-aspartate. ATP + L-Aspartate <=> ADP + 4-Phospho-L-aspartate (R00480, EC 2.7.2.4). Catalysed by aspartate kinase: C4N17_06520.
  4-Phospho-L-aspartate <=> L-Aspartate 4-semialdehyde. L-Aspartate 4-semialdehyde + Orthophosphate + NADP+ <=> 4-Phospho-L-aspartate + NADPH + H+ (R02291, EC 1.2.1.11). Catalysed by aspartate-semialdehyde dehydrogenase: asd (C4N17_06540).
  D-Fructose 6-phosphate <=> D-Fructose 1,6-bisphosphate. ATP + D-Fructose 6-phosphate <=> ADP + D-Fructose 1,6-bisphosphate (R00756, EC 2.7.1.11). Catalysed by 6-phosphofructokinase 1: pfkA (C4N17_02260).
  Oxaloacetate <=> Phosphoenolpyruvate. ATP + Oxaloacetate <=> ADP + Phosphoenolpyruvate + CO2 (R00341, EC 4.1.1.49). Catalysed by phosphoenolpyruvate carboxykinase (ATP): pckA (C4N17_03370).
  Sulfite <=> Hydrogen sulfide. Hydrogen sulfide + 3 NADP+ + 3 H2O <=> Sulfite + 3 NADPH + 3 H+ (R00858, EC 1.8.1.2). Catalysed by anaerobic sulfite reductase subunit C: asrC (C4N17_04945); anaerobic sulfite reductase subunit A: C4N17_04955; anaerobic sulfite reductase subunit B: C4N17_04950.
  Sulfite <=> Hydrogen sulfide. Hydrogen sulfide + 6 Oxidized ferredoxin + 3 H2O <=> Sulfite + 6 Reduced ferredoxin + 6 H+ (R00859, EC 1.8.7.1). Catalysed by sulfite reductase (ferredoxin): C4N17_06035.
  Acetaldehyde <=> Acetate. Acetaldehyde + NAD+ + H2O <=> Acetate + NADH + H+ (R00710, EC 1.2.1.3). Catalysed by aldehyde dehydrogenase (NAD+): C4N17_12150.
  Pyruvate <=> Phosphoenolpyruvate. ATP + Pyruvate <=> ADP + Phosphoenolpyruvate (R00200, EC 2.7.1.40). Catalysed by pyruvate kinase: C4N17_10235.
  Pyruvate <=> Acetyl-CoA. Acetyl-CoA + Formate <=> CoA + Pyruvate (R00212, EC 2.3.1.54). Catalysed by formate C-acetyltransferase: pflB (C4N17_04150).
  (S)-3-Hydroxybutanoyl-CoA <=> Acetoacetyl-CoA. (S)-3-Hydroxybutanoyl-CoA + NADP+ <=> Acetoacetyl-CoA + NADPH + H+ (R01976, EC 1.1.1.157). Catalysed by 3-hydroxybutyryl-CoA dehydrogenase: C4N17_05130.
  L-Glutamate <=> 2-Oxoglutarate. L-Glutamate + NAD+ + H2O <=> 2-Oxoglutarate + Ammonia + NADH + H+ (R00243, EC 1.4.1.2). Catalysed by glutamate dehydrogenase: C4N17_07020.
  L-Glutamate <=> 4-Aminobutanoate. L-Glutamate <=> 4-Aminobutanoate + CO2 (R00261, EC 4.1.1.15). Catalysed by glutamate decarboxylase: C4N17_12175.
  L-Glutamate <=> L-Glutamyl-tRNA(Glu). tRNA(Glu) + L-Glutamate + ATP <=> L-Glutamyl-tRNA(Glu) + Diphosphate + AMP (R05578, EC 6.1.1.17). Catalysed by glutamyl-tRNA synthetase: C4N17_05505.
  L-Glutamyl-tRNA(Glu) <=> (S)-4-Amino-5-oxopentanoate. L-Glutamyl-tRNA(Glu) + NADPH + H+ <=> (S)-4-Amino-5-oxopentanoate + tRNA(Glu) + NADP+ (R04109, EC 1.2.1.70). Catalysed by glutamyl-tRNA reductase: hemA (C4N17_03900).
  (S)-4-Amino-5-oxopentanoate <=> 5-Aminolevulinate. 5-Aminolevulinate <=> (S)-4-Amino-5-oxopentanoate (R02272, EC 5.4.3.8). Catalysed by glutamate-1-semialdehyde 2,1-aminomutase: hemL (C4N17_05635).
  5-Aminolevulinate <=> Porphobilinogen. 2 5-Aminolevulinate <=> Porphobilinogen + 2 H2O (R00036, EC 4.2.1.24). Catalysed by porphobilinogen synthase: C4N17_00825.
  Porphobilinogen <=> Hydroxymethylbilane. 4 Porphobilinogen + H2O <=> Hydroxymethylbilane + 4 Ammonia (R00084, EC 2.5.1.61). Catalysed by hydroxymethylbilane synthase: hemC (C4N17_03895).
  Hydroxymethylbilane <=> Uroporphyrinogen III. Hydroxymethylbilane <=> Uroporphyrinogen III + H2O (R03165, EC 4.2.1.75). Catalysed by uroporphyrinogen III methyltransferase / synthase: cobA (C4N17_03890).
  Uroporphyrinogen III <=> Precorrin 2. 2 S-Adenosyl-L-methionine + Uroporphyrinogen III <=> 2 S-Adenosyl-L-homocysteine + Precorrin 2 (R03194, EC 2.1.1.107). Catalysed by uroporphyrinogen III methyltransferase / synthase: cobA.
  D-Ribose 5-phosphate <=> 5-Phospho-alpha-D-ribose 1-diphosphate. ATP + D-Ribose 5-phosphate <=> AMP + 5-Phospho-alpha-D-ribose 1-diphosphate (R01049, EC 2.7.6.1). Catalysed by ribose-phosphate pyrophosphokinase: C4N17_11290.
  Glutaconyl-1-CoA <=> Crotonoyl-CoA. Glutaconyl-1-CoA <=> Crotonoyl-CoA + CO2 (R03028, EC 7.2.4.5). Catalysed by glutaconyl-CoA decarboxylase subunit alpha: C4N17_03505; carboxybiotin decarboxylase: C4N17_03490; glutaconyl-CoA/methylmalonyl-CoA decarboxylase subunit gamma: C4N17_03485; glutaconyl-CoA/methylmalonyl-CoA decarboxylase subunit delta: C4N17_03480.
  L-Serine <=> O-Acetyl-L-serine. L-Serine + Acetyl-CoA <=> O-Acetyl-L-serine + CoA (R00586, EC 2.3.1.30). Catalysed by serine O-acetyltransferase: cysE (C4N17_07065).
  Hydrogen sulfide + O-Acetyl-L-serine <=> Acetate + L-Cysteine. O-Acetyl-L-serine + Hydrogen sulfide <=> L-Cysteine + Acetate (R00897, EC 2.5.1.47). Catalysed by cysteine synthase: cysK (C4N17_04915), cysK (C4N17_07070).
  2-Phospho-D-glycerate <=> 3-Phospho-D-glycerate (R01518, EC 5.4.2.11). Catalysed by 2,3-bisphosphoglycerate-dependent phosphoglycerate mutase: C4N17_03230.
  alpha-D-Glucose 6-phosphate <=> beta-D-Fructose 6-phosphate (R02740, EC 5.3.1.9). Catalysed by glucose-6-phosphate isomerase: C4N17_10825.
  Ammonia <=> L-Glutamine. ATP + L-Glutamate + Ammonia <=> ADP + Orthophosphate + L-Glutamine (R00253, EC 6.3.1.2). Catalysed by glutamine synthetase: C4N17_00925.
  Acrylic acid <=> Propenoyl-CoA. Acetyl-CoA + Acrylic acid <=> Acetate + Propenoyl-CoA (R05509, EC 2.8.3.12). Catalysed by glutaconate CoA-transferase, subunit A: C4N17_03495; glutaconate CoA-transferase, subunit B: C4N17_03500.
  3'-Phosphoadenylyl sulfate <=> Adenylyl sulfate. 3'-Phosphoadenylyl sulfate + H2O <=> Adenylyl sulfate + Orthophosphate (R00508, EC 3.1.3.7). Catalysed by bifunctional oligoribonuclease and PAP phosphatase NrnA: C4N17_02020.
  O-Succinyl-L-homoserine + Hydrogen sulfide <=> L-Homocysteine + Succinate (R01288, EC 2.5.1.48). Catalysed by cystathionine gamma-synthase: C4N17_00725.
  Hydrogen sulfide <=> Sulfite. Sulfite + 3 NADH + 3 H+ <=> Hydrogen sulfide + 3 NAD+ + 3 H2O (R10146). Catalysed by anaerobic sulfite reductase subunit C: asrC; anaerobic sulfite reductase subunit A: C4N17_04955; anaerobic sulfite reductase subunit B: C4N17_04950.
  Hydrogen sulfide <=> Sulfur. Hydrogen sulfide + NAD+ <=> Sulfur + NADH + H+ (R10419, EC 1.8.1.18). Catalysed by CoA-dependent NAD(P)H sulfur oxidoreductase: C4N17_02555.
  Hydrogen sulfide <=> Sulfur. Hydrogen sulfide + NADP+ <=> Sulfur + NADPH + H+ (R10438, EC 1.8.1.18). Catalysed by CoA-dependent NAD(P)H sulfur oxidoreductase: C4N17_02555.
  D-Glucose 1-phosphate <=> UDP-glucose. UTP + D-Glucose 1-phosphate <=> Diphosphate + UDP-glucose (R00289, EC 2.7.7.9). Catalysed by UTP--glucose-1-phosphate uridylyltransferase: galU (C4N17_03710).
  UDP-glucose <=> UDP-glucuronate. UDP-glucose + H2O + 2 NAD+ <=> UDP-glucuronate + 2 NADH + 2 H+ (R00286, EC 1.1.1.22). Catalysed by UDPglucose 6-dehydrogenase: C4N17_06250.
  (R)-Lactate <=> Pyruvate. (R)-Lactate + NAD+ <=> Pyruvate + NADH + H+ (R00704, EC 1.1.1.28). Catalysed by D-lactate dehydrogenase: C4N17_12215.
  D-Fructose 1-phosphate <=> Glycerone phosphate. D-Fructose 1-phosphate <=> Glycerone phosphate + D-Glyceraldehyde (R02568, EC 4.1.2.13). Catalysed by fructose-bisphosphate aldolase, class I: C4N17_01975.
  alpha-D-Glucose <=> beta-D-Glucose (R01602, EC 5.1.3.3). Catalysed by aldose 1-epimerase: C4N17_00310.
  beta-D-Glucose <=> beta-D-Glucose 6-phosphate. ATP + beta-D-Glucose <=> ADP + beta-D-Glucose 6-phosphate (R01600, EC 2.7.1.2). Catalysed by glucokinase: C4N17_02575.
  alpha-D-Glucose <=> alpha-D-Glucose 6-phosphate. ATP + alpha-D-Glucose <=> ADP + alpha-D-Glucose 6-phosphate (R01786, EC 2.7.1.2). Catalysed by glucokinase: C4N17_02575.
  D-Glucose 1-phosphate <=> alpha-D-Glucose 6-phosphate (R00959, EC 5.4.2.2). Catalysed by phosphoglucomutase: C4N17_05105.
  Butanal <=> Butanoyl-CoA. Butanal + CoA + NAD+ <=> Butanoyl-CoA + NADH + H+ (R01172, EC 1.2.1.10). Catalysed by acetaldehyde dehydrogenase (acetylating): C4N17_07420.
  Butanoyl-CoA <=> Crotonoyl-CoA. Butanoyl-CoA + FAD <=> FADH2 + Crotonoyl-CoA (R01175, EC 1.3.8.1). Catalysed by butyryl-CoA dehydrogenase: C4N17_06625.
  L-Homoserine <=> O-Phospho-L-homoserine. ATP + L-Homoserine <=> ADP + O-Phospho-L-homoserine (R01771, EC 2.7.1.39). Catalysed by homoserine kinase: C4N17_06535; homoserine kinase type II: C4N17_07740.
  O-Phospho-L-homoserine <=> L-Threonine. O-Phospho-L-homoserine + H2O <=> L-Threonine + Orthophosphate (R01466, EC 4.2.3.1). Catalysed by threonine synthase: C4N17_06530.
  L-Threonine <=> Glycine. L-Threonine <=> Glycine + Acetaldehyde (R00751, EC 4.1.2.48). Catalysed by threonine aldolase: C4N17_07690.
  L-Homoserine <=> L-Aspartate 4-semialdehyde. L-Homoserine + NAD+ <=> L-Aspartate 4-semialdehyde + NADH + H+ (R01773, EC 1.1.1.3). Catalysed by homoserine dehydrogenase: C4N17_06525.
  L-Homoserine <=> L-Aspartate 4-semialdehyde. L-Homoserine + NADP+ <=> L-Aspartate 4-semialdehyde + NADPH + H+ (R01775, EC 1.1.1.3). Catalysed by homoserine dehydrogenase: C4N17_06525.
  L-Homoserine <=> O-Succinyl-L-homoserine. Succinyl-CoA + L-Homoserine <=> CoA + O-Succinyl-L-homoserine (R01777, EC 2.3.1.46). Catalysed by homoserine O-succinyltransferase/O-acetyltransferase: C4N17_08085.
  (S)-Lactate <=> (S)-Malate. (S)-Malate <=> (S)-Lactate + CO2 (R11074, EC 4.1.1.101). Catalysed by malolactic enzyme: C4N17_06815.
  N-Succinyl-LL-2,6-diaminoheptanedioate <=> LL-2,6-Diaminoheptanedioate. N-Succinyl-LL-2,6-diaminoheptanedioate + H2O <=> Succinate + LL-2,6-Diaminoheptanedioate (R02734, EC 3.5.1.18). Catalysed by succinyl-diaminopimelate desuccinylase: C4N17_01425.
  meso-2,6-Diaminoheptanedioate <=> L-Lysine. meso-2,6-Diaminoheptanedioate <=> L-Lysine + CO2 (R00451, EC 4.1.1.20). Catalysed by diaminopimelate decarboxylase: C4N17_06370.
  D-Fructose <=> D-Fructose 1-phosphate. Protein N(pi)-phospho-L-histidine + D-Fructose <=> Protein histidine + D-Fructose 1-phosphate (R03232, EC 2.7.1.202). Catalysed by fructose PTS system EIIBC or EIIC component: C4N17_01835.
  D-Allose 6-phosphate <=> D-Allulose 6-phosphate (R09030, EC 5.3.1.6). Catalysed by ribose 5-phosphate isomerase B: rpiB.
  Chloroacetaldehyde <=> Chloroacetic acid. Chloroacetaldehyde + NAD+ + H2O <=> Chloroacetic acid + NADH + H+ (R05286, EC 1.2.1.3). Catalysed by aldehyde dehydrogenase (NAD+): C4N17_12150.
  trans-3-Chloroallyl aldehyde <=> trans-3-Chloroacrylic acid. trans-3-Chloroallyl aldehyde + H2O <=> trans-3-Chloroacrylic acid + 2 H+ (R05237, EC 1.2.1.3). Catalysed by aldehyde dehydrogenase (NAD+): C4N17_12150.
  cis-3-Chloroallyl aldehyde <=> cis-3-Chloroacrylic acid. cis-3-Chloroallyl aldehyde + H2O <=> cis-3-Chloroacrylic acid + 2 H+ (R05238, EC 1.2.1.3). Catalysed by aldehyde dehydrogenase (NAD+): C4N17_12150.
  3-Hydroxy-5-oxohexanoate <=> 3-Hydroxy-5-oxohexanoyl-CoA. 3-Hydroxy-5-oxohexanoate + Acetyl-CoA <=> 3-Hydroxy-5-oxohexanoyl-CoA + Acetate (R07832, EC 2.8.3.8). Catalysed by acetate CoA/acetoacetate CoA-transferase alpha subunit: C4N17_12410; acetate CoA/acetoacetate CoA-transferase beta subunit: C4N17_12415.

[Modules complete in this genome]
  Phosphate acetyltransferase-acetate kinase pathway, acetyl-CoA => acetate (M00579)
  Sulfur reduction, sulfur => sulfide (M00986)
